ATLASmodel_new (apachecolab/GEM-Generation-Pipeline): Reactions with no subsystem (part 423 of 453)
Organism: an organism or community that the file does not name
133845 reactions.

123929. R117173
   4-Deoxy-beta-D-gluc-4-enuronosyl-(1,3)-N-acetyl-D-galactosamine 6-sulfate + 2-Hydroxyamino-1-methyl-6-phenylimidazo[4,5-b]pyridine <=> 4-Deoxy-beta-D-gluc-4-enuronosyl-(1,3)-N-acetyl-D-galactosamine + N-Sulfonyloxy-PhIP

123930. R128330
   4-Deoxy-beta-D-gluc-4-enuronosyl-(1,3)-N-acetyl-D-galactosamine + Vincristine sulfate <=> H2O + 4-Deoxy-beta-D-gluc-4-enuronosyl-(1,3)-N-acetyl-D-galactosamine 4-sulfate + Vincristine

123931. R128332
   4-Deoxy-beta-D-gluc-4-enuronosyl-(1,3)-N-acetyl-D-galactosamine + Calcium sulfate hemihydrate <=> H2O + Sulfate + 4-Deoxy-beta-D-gluc-4-enuronosyl-(1,3)-N-acetyl-D-galactosamine 4-sulfate

123932. R128334
   4-Deoxy-beta-D-gluc-4-enuronosyl-(1,3)-N-acetyl-D-galactosamine + Vinblastine sulfate <=> H2O + 4-Deoxy-beta-D-gluc-4-enuronosyl-(1,3)-N-acetyl-D-galactosamine 4-sulfate + Vinblastine

123933. R128221
   N-Acetyl-D-glucosamine + Vinblastine sulfate <=> H2O + N-Acetyl-D-glucosamine 6-sulfate + Vinblastine

123934. R128217
   N-Acetyl-D-glucosamine + Vincristine sulfate <=> H2O + N-Acetyl-D-glucosamine 6-sulfate + Vincristine

123935. R128219
   N-Acetyl-D-glucosamine + Calcium sulfate hemihydrate <=> H2O + Sulfate + N-Acetyl-D-glucosamine 6-sulfate

123936. R128124
   H2O + 5beta-Scymnol sulfate <=> Sulfate + Scymnol

123937. R117535
   E3040 sulfate + Scymnol <=> E3040 + 5beta-Scymnol sulfate

123938. R117551
   5beta-Scymnol sulfate + Epithienamycin B <=> Epithienamycin E + Scymnol

123939. R117562
   A47934 + Scymnol <=> 5beta-Scymnol sulfate + Desulfo-A47934

123940. R117589
   1-Hydroxypyrene + 5beta-Scymnol sulfate <=> Scymnol + 1-Pyrenylsulfate

123941. R117603
   Petromyzonol + 5beta-Scymnol sulfate <=> Petromyzonol 24-sulfate + Scymnol

123942. R117293
   Petromyzonol 24-sulfate + 5alpha-Cyprinol <=> 5beta-Cyprinolsulfate + Petromyzonol

123943. R117315
   S-Sulfo-L-cysteine + Petromyzonol <=> L-Cysteine + Petromyzonol 24-sulfate

123944. R117338
   Glucobrassicin + Petromyzonol <=> Petromyzonol 24-sulfate + Indolylmethyl-desulfoglucosinolate

123945. R117359
   Benzenamine sulfate + Petromyzonol <=> Aniline + Petromyzonol 24-sulfate

123946. R117382
   Thienamycin + Petromyzonol 24-sulfate <=> Petromyzonol + Deacetylepithienamycin F

123947. R117412
   Glucoerucin + Petromyzonol <=> Petromyzonol 24-sulfate + 4-Methylthiobutyl-desulfoglucosinolate

123948. R117431
   Glucoiberverin + Petromyzonol <=> Petromyzonol 24-sulfate + 3-Methylthiopropyl-desulfoglucosinolate

123949. R117449
   Petromyzonol 24-sulfate + p-Hydroxybenzyldesulphoglucosinolate <=> Sinalbin + Petromyzonol

123950. R117464
   Betanin + Petromyzonol 24-sulfate <=> Prebetanin + Petromyzonol

123951. R117483
   5-Methyl-3-isoxazolyl sulfate + Petromyzonol <=> Hymexazol + Petromyzonol 24-sulfate

123952. R117502
   17beta-Estradiol 3-sulfate-17-(beta-D-glucuronide) + Petromyzonol <=> 17beta-Estradiol 17-(beta-D-glucuronide) + Petromyzonol 24-sulfate

123953. R117520
   Glycolithocholate + Petromyzonol 24-sulfate <=> Sulfoglycolithocholate + Petromyzonol

123954. R117534
   E3040 sulfate + Petromyzonol <=> E3040 + Petromyzonol 24-sulfate

123955. R117550
   Petromyzonol 24-sulfate + Epithienamycin B <=> Epithienamycin E + Petromyzonol

123956. R117561
   A47934 + Petromyzonol <=> Petromyzonol 24-sulfate + Desulfo-A47934

123957. R117588
   1-Hydroxypyrene + Petromyzonol 24-sulfate <=> Petromyzonol + 1-Pyrenylsulfate

123958. R117604
   Petromyzonol + Glucosinolate <=> Petromyzonol 24-sulfate + desulfo-Glucosinolate

123959. R117605
   Petromyzonol + Epithienamycin F <=> Petromyzonol 24-sulfate + Epithienamycin A

123960. R117606
   Petromyzonol + 7-Hydroxymethyl-12-methylbenz[a]anthracene sulfate <=> Petromyzonol 24-sulfate + 7-Hydroxymethyl-12-methylbenz[a]anthracene

123961. R117608
   Petromyzonol + Gonyautoxin 6 <=> Petromyzonol 24-sulfate + Neosaxitoxin

123962. R117609
   Petromyzonol + Gonyautoxin 8 <=> Petromyzonol 24-sulfate + Gonyautoxin 2

123963. R117610
   Petromyzonol 24-sulfate + OA-6129 B1 <=> Petromyzonol + OA-6129 C

123964. R117611
   Petromyzonol + Seminolipid <=> Petromyzonol 24-sulfate + Galactosyl-1-alkyl-2-acylglycerol

123965. R117612
   Petromyzonol 24-sulfate + 2-Hydroxyamino-1-methyl-6-phenylimidazo[4,5-b]pyridine <=> Petromyzonol + N-Sulfonyloxy-PhIP

123966. R128429
   Vinblastine sulfate + Petromyzonol <=> H2O + Vinblastine + Petromyzonol 24-sulfate

123967. R128441
   Petromyzonol <=> H2O + 4 Sulfate + Colistin sulfate + Petromyzonol 24-sulfate

123968. R128365
   Dopamine <=> H2O + 4 Sulfate + Dopamine 4-O-sulfate + Colistin sulfate

123969. R117009
   Dopamine + A47934 <=> Dopamine 4-O-sulfate + Desulfo-A47934

123970. R117015
   Adenosine 2',5'-bisphosphate + Dopamine 4-O-sulfate <=> 2'-Phosphoadenylylsulfate + Dopamine

123971. R116939
   Taurolithocholate sulfate + Adenosine 2',5'-bisphosphate <=> Taurolithocholate + 2'-Phosphoadenylylsulfate

123972. R116755
   Taurolithocholate + UDP-N-acetyl-D-galactosamine 4,6-bissulfate <=> Taurolithocholate sulfate + UDP-N-acetyl-D-galactosamine 4-sulfate

123973. R116757
   Taurolithocholate sulfate + 5alpha-Cyprinol <=> Taurolithocholate + 5beta-Cyprinolsulfate

123974. R116758
   Taurolithocholate + 6-Sulfo-alpha-D-glucosyl-1,6-alpha-D-glucosyl-1,6-alpha-D-glucosyl-1,3-1-O-alkyl-2-O-acylglycerol <=> Taurolithocholate sulfate + alpha-D-Glucosyl-1,6-alpha-D-glucosyl-1,6-alpha-D-glucosyl-1,3-1-O-alkyl-2-O-acylglycerol

123975. R116759
   Taurolithocholate + S-Sulfo-L-cysteine <=> L-Cysteine + Taurolithocholate sulfate

123976. R116762
   Taurolithocholate + Prebetanin <=> Taurolithocholate sulfate + Betanin

123977. R116763
   Taurolithocholate + 2-Methoxyestrone 3-sulfate <=> Taurolithocholate sulfate + 2-Methoxyestrone

123978. R116764
   Taurolithocholate + 2-Methoxyestradiol-17beta 3-sulfate <=> Taurolithocholate sulfate + 2-Methoxy-17beta-estradiol

123979. R116768
   Taurolithocholate + 5-Methyl-3-isoxazolyl sulfate <=> Taurolithocholate sulfate + Hymexazol

123980. R116769
   Taurolithocholate + 17beta-Estradiol 3-sulfate-17-(beta-D-glucuronide) <=> Taurolithocholate sulfate + 17beta-Estradiol 17-(beta-D-glucuronide)

123981. R116770
   Taurolithocholate sulfate + Glycolithocholate <=> Taurolithocholate + Sulfoglycolithocholate

123982. R116771
   Taurolithocholate + [Heparan sulfate]-glucosamine 3-sulfate <=> Taurolithocholate sulfate + Heparan sulfate alpha-D-glucosaminide

123983. R116772
   4-Methylumbelliferone + Taurolithocholate sulfate <=> Taurolithocholate + 4-Methylumbelliferone sulfate

123984. R116773
   Taurolithocholate + E3040 sulfate <=> Taurolithocholate sulfate + E3040

123985. R116774
   Taurolithocholate sulfate + Epithienamycin B <=> Taurolithocholate + Epithienamycin E

123986. R128162
   H2O + Taurolithocholate sulfate <=> Sulfate + Taurolithocholate

123987. R128353
   Taurolithocholate + Vincristine sulfate <=> H2O + Taurolithocholate sulfate + Vincristine

123988. R128354
   Taurolithocholate + Calcium sulfate hemihydrate <=> H2O + Sulfate + Taurolithocholate sulfate

123989. R128355
   Taurolithocholate + Vinblastine sulfate <=> H2O + Taurolithocholate sulfate + Vinblastine

123990. R128225
   Phenol + Vinblastine sulfate <=> H2O + Aryl sulfate + Vinblastine

123991. R128233
   (S)-Lactate + Vinblastine sulfate <=> H2O + (S)-2-O-Sulfolactate + Vinblastine

123992. R116553
   Sulfamate <=> Amine + (S)-2-O-Sulfolactate

123993. R116643
   Alkyl sulfate <=> Alcohol + (S)-2-O-Sulfolactate

123994. R116937
   Lactosylceramide sulfate <=> beta-D-Galactosyl-(1->4)-beta-D-glucosyl-(1<->1)-ceramide + (S)-2-O-Sulfolactate

123995. R116416
   beta-D-Galactosyl-(1->4)-beta-D-glucosyl-(1<->1)-ceramide + E3040 sulfate <=> Lactosylceramide sulfate + E3040

123996. R116417
   beta-D-Galactosyl-(1->4)-beta-D-glucosyl-(1<->1)-ceramide + Epithienamycin E <=> Lactosylceramide sulfate + Epithienamycin B

123997. R116161
   N,6-O-Disulfo-D-glucosamine + Epithienamycin B <=> N-Sulfo-D-glucosamine + Epithienamycin E

123998. R116268
   Quercetin 3,4'-bissulfate + Epithienamycin E <=> Quercetin 3,4',7-trissulfate + Epithienamycin B

123999. R116319
   beta-D-Glucosyl-(1<->1)-ceramide + Epithienamycin E <=> Sulfatide + Epithienamycin B

124000. R116525
   Sulfamate + Epithienamycin B <=> Amine + Epithienamycin E

124001. R116536
   Sulfamate + 4-Methylumbelliferone <=> Amine + 4-Methylumbelliferone sulfate

124002. R116543
   Sulfamate + Heparan sulfate alpha-D-glucosaminide <=> Amine + [Heparan sulfate]-glucosamine 3-sulfate

124003. R116545
   Sulfamate + 2-Methoxyestrone <=> Amine + 2-Methoxyestrone 3-sulfate

124004. R115935
   Estradiol-17beta + 2-Methoxyestrone 3-sulfate <=> 2-Methoxyestrone + Estradiol-17beta 3-sulfate

124005. R116256
   Quercetin 3,4'-bissulfate + 2-Methoxyestrone 3-sulfate <=> Quercetin 3,4',7-trissulfate + 2-Methoxyestrone

124006. R116255
   Quercetin 3,4'-bissulfate + Prebetanin <=> Quercetin 3,4',7-trissulfate + Betanin

124007. R116257
   Quercetin 3,4'-bissulfate + 2-Methoxyestradiol-17beta 3-sulfate <=> Quercetin 3,4',7-trissulfate + 2-Methoxy-17beta-estradiol

124008. R116261
   Quercetin 3,4'-bissulfate + 5-Methyl-3-isoxazolyl sulfate <=> Quercetin 3,4',7-trissulfate + Hymexazol

124009. R116263
   Quercetin 3,4'-bissulfate + 17beta-Estradiol 3-sulfate-17-(beta-D-glucuronide) <=> Quercetin 3,4',7-trissulfate + 17beta-Estradiol 17-(beta-D-glucuronide)

124010. R116265
   Quercetin 3,4'-bissulfate + [Heparan sulfate]-glucosamine 3-sulfate <=> Quercetin 3,4',7-trissulfate + Heparan sulfate alpha-D-glucosaminide

124011. R116267
   Quercetin 3,4'-bissulfate + E3040 sulfate <=> Quercetin 3,4',7-trissulfate + E3040

124012. R117038
   Adenosine 2',5'-bisphosphate + Quercetin 3,4',7-trissulfate <=> Quercetin 3,4'-bissulfate + 2'-Phosphoadenylylsulfate

124013. R128144
   H2O + Quercetin 3,4',7-trissulfate <=> Sulfate + Quercetin 3,4'-bissulfate

124014. R128148
   H2O + Quercetin 3,4'-bissulfate <=> Sulfate + Quercetin 3-sulfate

124015. R128147
   H2O + Quercetin 3,3'-bissulfate <=> Sulfate + Quercetin 3-sulfate

124016. R128248
   Quercetin + Calcium sulfate hemihydrate <=> H2O + Sulfate + Quercetin 3-sulfate

124017. R128249
   Quercetin + Vinblastine sulfate <=> H2O + Quercetin 3-sulfate + Vinblastine

124018. R128237
   Cholesterol + Vinblastine sulfate <=> H2O + Vinblastine + Cholesterol sulfate

124019. R128235
   Cholesterol + Vincristine sulfate <=> H2O + Vincristine + Cholesterol sulfate

124020. R128236
   Cholesterol + Calcium sulfate hemihydrate <=> H2O + Sulfate + Cholesterol sulfate

124021. R128125
   H2O + Epithienamycin F <=> Sulfate + Epithienamycin A

124022. R117022
   Adenosine 2',5'-bisphosphate + Epithienamycin F <=> 2'-Phosphoadenylylsulfate + Epithienamycin A

124023. R117110
   Heparan sulfate alpha-D-glucosaminide + Epithienamycin F <=> [Heparan sulfate]-glucosamine 3-sulfate + Epithienamycin A

124024. R117143
   UDP-N-acetyl-D-galactosamine 4-sulfate + Epithienamycin F <=> UDP-N-acetyl-D-galactosamine 4,6-bissulfate + Epithienamycin A

124025. R117178
   alpha-D-Glucosyl-1,6-alpha-D-glucosyl-1,6-alpha-D-glucosyl-1,3-1-O-alkyl-2-O-acylglycerol + Epithienamycin F <=> 6-Sulfo-alpha-D-glucosyl-1,6-alpha-D-glucosyl-1,6-alpha-D-glucosyl-1,3-1-O-alkyl-2-O-acylglycerol + Epithienamycin A

124026. R117211
   2-Methoxyestrone + Epithienamycin F <=> 2-Methoxyestrone 3-sulfate + Epithienamycin A

124027. R117240
   2-Methoxy-17beta-estradiol + Epithienamycin F <=> 2-Methoxyestradiol-17beta 3-sulfate + Epithienamycin A

124028. R117267
   Glycochenodeoxycholate + Epithienamycin F <=> Glycochenodeoxycholate 7-sulfate + Epithienamycin A

124029. R117207
   2-Methoxyestrone + Glycochenodeoxycholate 7-sulfate <=> Glycochenodeoxycholate + 2-Methoxyestrone 3-sulfate

124030. R117236
   2-Methoxy-17beta-estradiol + Glycochenodeoxycholate 7-sulfate <=> Glycochenodeoxycholate + 2-Methoxyestradiol-17beta 3-sulfate

124031. R117266
   Glycochenodeoxycholate + Glucosinolate <=> Glycochenodeoxycholate 7-sulfate + desulfo-Glucosinolate

124032. R117268
   Glycochenodeoxycholate + 7-Hydroxymethyl-12-methylbenz[a]anthracene sulfate <=> Glycochenodeoxycholate 7-sulfate + 7-Hydroxymethyl-12-methylbenz[a]anthracene

124033. R117270
   Glycochenodeoxycholate + Gonyautoxin 6 <=> Glycochenodeoxycholate 7-sulfate + Neosaxitoxin

124034. R117271
   Glycochenodeoxycholate + Gonyautoxin 8 <=> Glycochenodeoxycholate 7-sulfate + Gonyautoxin 2

124035. R117273
   Glycochenodeoxycholate + Deacetylepithienamycin F <=> Thienamycin + Glycochenodeoxycholate 7-sulfate

124036. R117275
   Glycochenodeoxycholate + Glucobrassicin <=> Glycochenodeoxycholate 7-sulfate + Indolylmethyl-desulfoglucosinolate

124037. R117276
   Glycochenodeoxycholate 7-sulfate + 5alpha-Cyprinol <=> Glycochenodeoxycholate + 5beta-Cyprinolsulfate

124038. R117277
   Glycochenodeoxycholate + S-Sulfo-L-cysteine <=> L-Cysteine + Glycochenodeoxycholate 7-sulfate

124039. R117278
   Glycochenodeoxycholate + Benzenamine sulfate <=> Aniline + Glycochenodeoxycholate 7-sulfate

124040. R117279
   Glycochenodeoxycholate 7-sulfate + p-Hydroxybenzyldesulphoglucosinolate <=> Glycochenodeoxycholate + Sinalbin

124041. R117280
   Glycochenodeoxycholate + Prebetanin <=> Betanin + Glycochenodeoxycholate 7-sulfate

124042. R117281
   Glycochenodeoxycholate + Glucoerucin <=> Glycochenodeoxycholate 7-sulfate + 4-Methylthiobutyl-desulfoglucosinolate

124043. R117282
   Glycochenodeoxycholate + Glucoiberverin <=> Glycochenodeoxycholate 7-sulfate + 3-Methylthiopropyl-desulfoglucosinolate

124044. R117283
   Glycochenodeoxycholate + 1-Pyrenylsulfate <=> 1-Hydroxypyrene + Glycochenodeoxycholate 7-sulfate

124045. R116888
   4-Methylumbelliferone + 1-Pyrenylsulfate <=> 4-Methylumbelliferone sulfate + 1-Hydroxypyrene

124046. R116926
   L-Tyrosine methyl ester + 1-Pyrenylsulfate <=> L-Tyrosine methyl ester 4-sulfate + 1-Hydroxypyrene

124047. R117057
   Adenosine 2',5'-bisphosphate + 1-Pyrenylsulfate <=> 2'-Phosphoadenylylsulfate + 1-Hydroxypyrene

124048. R117097
   Estradiol-17alpha 3-D-glucuronoside + 1-Pyrenylsulfate <=> 1-Hydroxypyrene + 17beta-Estradiol-3-(beta-D-glucuronide) 17-sulfate

124049. R117130
   Heparan sulfate alpha-D-glucosaminide + 1-Pyrenylsulfate <=> [Heparan sulfate]-glucosamine 3-sulfate + 1-Hydroxypyrene

124050. R117162
   UDP-N-acetyl-D-galactosamine 4-sulfate + 1-Pyrenylsulfate <=> UDP-N-acetyl-D-galactosamine 4,6-bissulfate + 1-Hydroxypyrene

124051. R117197
   alpha-D-Glucosyl-1,6-alpha-D-glucosyl-1,6-alpha-D-glucosyl-1,3-1-O-alkyl-2-O-acylglycerol + 1-Pyrenylsulfate <=> 6-Sulfo-alpha-D-glucosyl-1,6-alpha-D-glucosyl-1,6-alpha-D-glucosyl-1,3-1-O-alkyl-2-O-acylglycerol + 1-Hydroxypyrene

124052. R117228
   2-Methoxyestrone + 1-Pyrenylsulfate <=> 2-Methoxyestrone 3-sulfate + 1-Hydroxypyrene

124053. R117256
   2-Methoxy-17beta-estradiol + 1-Pyrenylsulfate <=> 2-Methoxyestradiol-17beta 3-sulfate + 1-Hydroxypyrene

124054. R117309
   5beta-Cyprinolsulfate + 1-Hydroxypyrene <=> 5alpha-Cyprinol + 1-Pyrenylsulfate

124055. R116878
   4-Methylumbelliferone + 5beta-Cyprinolsulfate <=> 4-Methylumbelliferone sulfate + 5alpha-Cyprinol

124056. R117045
   Adenosine 2',5'-bisphosphate + 5beta-Cyprinolsulfate <=> 2'-Phosphoadenylylsulfate + 5alpha-Cyprinol

124057. R117087
   17beta-Estradiol-3-(beta-D-glucuronide) 17-sulfate + 5alpha-Cyprinol <=> Estradiol-17alpha 3-D-glucuronoside + 5beta-Cyprinolsulfate

124058. R117080
   Estradiol-17alpha 3-D-glucuronoside + Gonyautoxin 6 <=> 17beta-Estradiol-3-(beta-D-glucuronide) 17-sulfate + Neosaxitoxin

124059. R117081
   Estradiol-17alpha 3-D-glucuronoside + Gonyautoxin 8 <=> 17beta-Estradiol-3-(beta-D-glucuronide) 17-sulfate + Gonyautoxin 2

124060. R117083
   Estradiol-17alpha 3-D-glucuronoside + Deacetylepithienamycin F <=> Thienamycin + 17beta-Estradiol-3-(beta-D-glucuronide) 17-sulfate

124061. R117085
   Estradiol-17alpha 3-D-glucuronoside + UDP-N-acetyl-D-galactosamine 4,6-bissulfate <=> UDP-N-acetyl-D-galactosamine 4-sulfate + 17beta-Estradiol-3-(beta-D-glucuronide) 17-sulfate

124062. R117088
   Estradiol-17alpha 3-D-glucuronoside + 6-Sulfo-alpha-D-glucosyl-1,6-alpha-D-glucosyl-1,6-alpha-D-glucosyl-1,3-1-O-alkyl-2-O-acylglycerol <=> alpha-D-Glucosyl-1,6-alpha-D-glucosyl-1,6-alpha-D-glucosyl-1,3-1-O-alkyl-2-O-acylglycerol + 17beta-Estradiol-3-(beta-D-glucuronide) 17-sulfate

124063. R117089
   Estradiol-17alpha 3-D-glucuronoside + S-Sulfo-L-cysteine <=> L-Cysteine + 17beta-Estradiol-3-(beta-D-glucuronide) 17-sulfate

124064. R117090
   Estradiol-17alpha 3-D-glucuronoside + Benzenamine sulfate <=> Aniline + 17beta-Estradiol-3-(beta-D-glucuronide) 17-sulfate

124065. R117091
   17beta-Estradiol-3-(beta-D-glucuronide) 17-sulfate + p-Hydroxybenzyldesulphoglucosinolate <=> Estradiol-17alpha 3-D-glucuronoside + Sinalbin

124066. R117092
   Estradiol-17alpha 3-D-glucuronoside + Prebetanin <=> Betanin + 17beta-Estradiol-3-(beta-D-glucuronide) 17-sulfate

124067. R117093
   Estradiol-17alpha 3-D-glucuronoside + 2-Methoxyestrone 3-sulfate <=> 2-Methoxyestrone + 17beta-Estradiol-3-(beta-D-glucuronide) 17-sulfate

124068. R117094
   Estradiol-17alpha 3-D-glucuronoside + 2-Methoxyestradiol-17beta 3-sulfate <=> 2-Methoxy-17beta-estradiol + 17beta-Estradiol-3-(beta-D-glucuronide) 17-sulfate

124069. R117095
   Estradiol-17alpha 3-D-glucuronoside + Glucoerucin <=> 17beta-Estradiol-3-(beta-D-glucuronide) 17-sulfate + 4-Methylthiobutyl-desulfoglucosinolate

124070. R117096
   Estradiol-17alpha 3-D-glucuronoside + Glucoiberverin <=> 17beta-Estradiol-3-(beta-D-glucuronide) 17-sulfate + 3-Methylthiopropyl-desulfoglucosinolate

124071. R117098
   Estradiol-17alpha 3-D-glucuronoside + 5-Methyl-3-isoxazolyl sulfate <=> Hymexazol + 17beta-Estradiol-3-(beta-D-glucuronide) 17-sulfate

124072. R117099
   Estradiol-17alpha 3-D-glucuronoside + 17beta-Estradiol 3-sulfate-17-(beta-D-glucuronide) <=> 17beta-Estradiol 17-(beta-D-glucuronide) + 17beta-Estradiol-3-(beta-D-glucuronide) 17-sulfate

124073. R117100
   17beta-Estradiol-3-(beta-D-glucuronide) 17-sulfate + Glycolithocholate <=> Estradiol-17alpha 3-D-glucuronoside + Sulfoglycolithocholate

124074. R117101
   Estradiol-17alpha 3-D-glucuronoside + [Heparan sulfate]-glucosamine 3-sulfate <=> Heparan sulfate alpha-D-glucosaminide + 17beta-Estradiol-3-(beta-D-glucuronide) 17-sulfate

124075. R117102
   Estradiol-17alpha 3-D-glucuronoside + E3040 sulfate <=> E3040 + 17beta-Estradiol-3-(beta-D-glucuronide) 17-sulfate

124076. R117103
   17beta-Estradiol-3-(beta-D-glucuronide) 17-sulfate + Epithienamycin B <=> Estradiol-17alpha 3-D-glucuronoside + Epithienamycin E

124077. R117104
   Estradiol-17alpha 3-D-glucuronoside + A47934 <=> 17beta-Estradiol-3-(beta-D-glucuronide) 17-sulfate + Desulfo-A47934

124078. R117598
   17beta-Estradiol-3-(beta-D-glucuronide) 17-sulfate + 2-Hydroxyamino-1-methyl-6-phenylimidazo[4,5-b]pyridine <=> Estradiol-17alpha 3-D-glucuronoside + N-Sulfonyloxy-PhIP

124079. R117205
   6-Sulfo-alpha-D-glucosyl-1,6-alpha-D-glucosyl-1,6-alpha-D-glucosyl-1,3-1-O-alkyl-2-O-acylglycerol + 2-Hydroxyamino-1-methyl-6-phenylimidazo[4,5-b]pyridine <=> alpha-D-Glucosyl-1,6-alpha-D-glucosyl-1,6-alpha-D-glucosyl-1,3-1-O-alkyl-2-O-acylglycerol + N-Sulfonyloxy-PhIP

124080. R117304
   5beta-Cyprinolsulfate + 2-Hydroxyamino-1-methyl-6-phenylimidazo[4,5-b]pyridine <=> 5alpha-Cyprinol + N-Sulfonyloxy-PhIP

124081. R117120
   Heparan sulfate alpha-D-glucosaminide + 5beta-Cyprinolsulfate <=> [Heparan sulfate]-glucosamine 3-sulfate + 5alpha-Cyprinol

124082. R117152
   UDP-N-acetyl-D-galactosamine 4,6-bissulfate + 5alpha-Cyprinol <=> UDP-N-acetyl-D-galactosamine 4-sulfate + 5beta-Cyprinolsulfate

124083. R116810
   Cyclohexylsulfamate + UDP-N-acetyl-D-galactosamine 4-sulfate <=> Cyclohexylamine + UDP-N-acetyl-D-galactosamine 4,6-bissulfate

124084. R116876
   4-Methylumbelliferone + UDP-N-acetyl-D-galactosamine 4,6-bissulfate <=> UDP-N-acetyl-D-galactosamine 4-sulfate + 4-Methylumbelliferone sulfate

124085. R117036
   Adenosine 2',5'-bisphosphate + UDP-N-acetyl-D-galactosamine 4-sulfate <=> UDP-N-acetyl-alpha-D-glucosamine|UDP-N-acetyl-D-glucosamine|UDP-N-acetylglucosamine| + 2'-Phosphoadenylylsulfate

124086. R116941
   Protein tyrosine-O-sulfate + Adenosine 2',5'-bisphosphate <=> Protein tyrosine + 2'-Phosphoadenylylsulfate

124087. R117013
   N,6-O-Disulfo-D-glucosamine + Adenosine 2',5'-bisphosphate <=> N-Sulfo-D-glucosamine + 2'-Phosphoadenylylsulfate

124088. R117021
   Adenosine 2',5'-bisphosphate + Glucosinolate <=> 2'-Phosphoadenylylsulfate + desulfo-Glucosinolate

124089. R117109
   Heparan sulfate alpha-D-glucosaminide + Glucosinolate <=> [Heparan sulfate]-glucosamine 3-sulfate + desulfo-Glucosinolate

124090. R117142
   UDP-N-acetyl-D-galactosamine 4-sulfate + Glucosinolate <=> UDP-N-acetyl-D-galactosamine 4,6-bissulfate + desulfo-Glucosinolate

124091. R117177
   alpha-D-Glucosyl-1,6-alpha-D-glucosyl-1,6-alpha-D-glucosyl-1,3-1-O-alkyl-2-O-acylglycerol + Glucosinolate <=> 6-Sulfo-alpha-D-glucosyl-1,6-alpha-D-glucosyl-1,6-alpha-D-glucosyl-1,3-1-O-alkyl-2-O-acylglycerol + desulfo-Glucosinolate

124092. R117210
   2-Methoxyestrone + Glucosinolate <=> 2-Methoxyestrone 3-sulfate + desulfo-Glucosinolate

124093. R117239
   2-Methoxy-17beta-estradiol + Glucosinolate <=> 2-Methoxyestradiol-17beta 3-sulfate + desulfo-Glucosinolate

124094. R117299
   5beta-Cyprinolsulfate + desulfo-Glucosinolate <=> 5alpha-Cyprinol + Glucosinolate

124095. R117187
   alpha-D-Glucosyl-1,6-alpha-D-glucosyl-1,6-alpha-D-glucosyl-1,3-1-O-alkyl-2-O-acylglycerol + 5beta-Cyprinolsulfate <=> 6-Sulfo-alpha-D-glucosyl-1,6-alpha-D-glucosyl-1,6-alpha-D-glucosyl-1,3-1-O-alkyl-2-O-acylglycerol + 5alpha-Cyprinol

124096. R117220
   2-Methoxyestrone 3-sulfate + 5alpha-Cyprinol <=> 2-Methoxyestrone + 5beta-Cyprinolsulfate

124097. R116307
   beta-D-Glucosyl-(1<->1)-ceramide + 2-Methoxyestrone 3-sulfate <=> 2-Methoxyestrone + Sulfatide

124098. R116676
   1-Dodecanol + 2-Methoxyestrone 3-sulfate <=> 2-Methoxyestrone + SDS

124099. R116814
   Cyclohexylsulfamate + 2-Methoxyestrone <=> Cyclohexylamine + 2-Methoxyestrone 3-sulfate

124100. R116793
   Cyclohexylsulfamate + p-Hydroxybenzyldesulphoglucosinolate <=> Cyclohexylamine + Sinalbin

124101. R116799
   Cyclohexylsulfamate + Epithienamycin B <=> Cyclohexylamine + Epithienamycin E

124102. R116804
   Cyclohexylsulfamate + alpha-D-Glucosyl-1,6-alpha-D-glucosyl-1,6-alpha-D-glucosyl-1,3-1-O-alkyl-2-O-acylglycerol <=> Cyclohexylamine + 6-Sulfo-alpha-D-glucosyl-1,6-alpha-D-glucosyl-1,6-alpha-D-glucosyl-1,3-1-O-alkyl-2-O-acylglycerol

124103. R116879
   4-Methylumbelliferone + 6-Sulfo-alpha-D-glucosyl-1,6-alpha-D-glucosyl-1,6-alpha-D-glucosyl-1,3-1-O-alkyl-2-O-acylglycerol <=> alpha-D-Glucosyl-1,6-alpha-D-glucosyl-1,6-alpha-D-glucosyl-1,3-1-O-alkyl-2-O-acylglycerol + 4-Methylumbelliferone sulfate

124104. R117046
   Adenosine 2',5'-bisphosphate + 6-Sulfo-alpha-D-glucosyl-1,6-alpha-D-glucosyl-1,6-alpha-D-glucosyl-1,3-1-O-alkyl-2-O-acylglycerol <=> 2'-Phosphoadenylylsulfate + alpha-D-Glucosyl-1,6-alpha-D-glucosyl-1,6-alpha-D-glucosyl-1,3-1-O-alkyl-2-O-acylglycerol

124105. R117024
   Adenosine 2',5'-bisphosphate + 3beta-Hydroxypregn-5-en-20-one sulfate <=> Pregnenolone + 2'-Phosphoadenylylsulfate

124106. R116631
   Hymexazol + 3beta-Hydroxypregn-5-en-20-one sulfate <=> Pregnenolone + 5-Methyl-3-isoxazolyl sulfate

124107. R116632
   1-Dodecanol + 3beta-Hydroxypregn-5-en-20-one sulfate <=> Pregnenolone + SDS

124108. R116633
   Pregnenolone + 17beta-Estradiol 3-sulfate-17-(beta-D-glucuronide) <=> 17beta-Estradiol 17-(beta-D-glucuronide) + 3beta-Hydroxypregn-5-en-20-one sulfate

124109. R116634
   Glycolithocholate + 3beta-Hydroxypregn-5-en-20-one sulfate <=> Pregnenolone + Sulfoglycolithocholate

124110. R116635
   Pregnenolone + [Heparan sulfate]-glucosamine 3-sulfate <=> Heparan sulfate alpha-D-glucosaminide + 3beta-Hydroxypregn-5-en-20-one sulfate

124111. R116636
   4-Methylumbelliferone + 3beta-Hydroxypregn-5-en-20-one sulfate <=> Pregnenolone + 4-Methylumbelliferone sulfate

124112. R116637
   Pregnenolone + E3040 sulfate <=> E3040 + 3beta-Hydroxypregn-5-en-20-one sulfate

124113. R116638
   Epithienamycin B + 3beta-Hydroxypregn-5-en-20-one sulfate <=> Pregnenolone + Epithienamycin E

124114. R117661
   3beta-Hydroxypregn-5-en-20-one sulfate + 2-Hydroxyamino-1-methyl-6-phenylimidazo[4,5-b]pyridine <=> Pregnenolone + N-Sulfonyloxy-PhIP

124115. R128341
   Pregnenolone + Vincristine sulfate <=> H2O + Vincristine + 3beta-Hydroxypregn-5-en-20-one sulfate

124116. R128342
   Pregnenolone + Calcium sulfate hemihydrate <=> H2O + Sulfate + 3beta-Hydroxypregn-5-en-20-one sulfate

124117. R128343
   Pregnenolone + Vinblastine sulfate <=> H2O + Vinblastine + 3beta-Hydroxypregn-5-en-20-one sulfate

124118. R128245
   Sterol + Vinblastine sulfate <=> H2O + Steryl sulfate + Vinblastine

124119. R128156
   H2O + Steryl sulfate <=> Sulfate + Sterol

124120. R126803
   H2O + Steryl ester <=> Carboxylate + Sterol

124121. R128243
   Sterol + Vincristine sulfate <=> H2O + Steryl sulfate + Vincristine

124122. R128244
   Sterol + Calcium sulfate hemihydrate <=> H2O + Sulfate + Steryl sulfate

124123. R128128
   H2O + 1-Pyrenylsulfate <=> Sulfate + 1-Hydroxypyrene

124124. R117332
   S-Sulfo-L-cysteine + 1-Hydroxypyrene <=> L-Cysteine + 1-Pyrenylsulfate

124125. R117353
   Glucobrassicin + 1-Hydroxypyrene <=> Indolylmethyl-desulfoglucosinolate + 1-Pyrenylsulfate

124126. R117119
   Heparan sulfate alpha-D-glucosaminide + Glucobrassicin <=> [Heparan sulfate]-glucosamine 3-sulfate + Indolylmethyl-desulfoglucosinolate

124127. R117151
   UDP-N-acetyl-D-galactosamine 4-sulfate + Glucobrassicin <=> UDP-N-acetyl-D-galactosamine 4,6-bissulfate + Indolylmethyl-desulfoglucosinolate

124128. R117186
   alpha-D-Glucosyl-1,6-alpha-D-glucosyl-1,6-alpha-D-glucosyl-1,3-1-O-alkyl-2-O-acylglycerol + Glucobrassicin <=> 6-Sulfo-alpha-D-glucosyl-1,6-alpha-D-glucosyl-1,6-alpha-D-glucosyl-1,3-1-O-alkyl-2-O-acylglycerol + Indolylmethyl-desulfoglucosinolate

124129. R117219
   2-Methoxyestrone + Glucobrassicin <=> 2-Methoxyestrone 3-sulfate + Indolylmethyl-desulfoglucosinolate

124130. R117248
   2-Methoxy-17beta-estradiol + Glucobrassicin <=> 2-Methoxyestradiol-17beta 3-sulfate + Indolylmethyl-desulfoglucosinolate

124131. R117295
   Glucobrassicin + 5alpha-Cyprinol <=> 5beta-Cyprinolsulfate + Indolylmethyl-desulfoglucosinolate

124132. R117317
   S-Sulfo-L-cysteine + Indolylmethyl-desulfoglucosinolate <=> L-Cysteine + Glucobrassicin

124133. R117337
   Glucobrassicin + Glycolithocholate <=> Sulfoglycolithocholate + Indolylmethyl-desulfoglucosinolate

124134. R117340
   Glucobrassicin + p-Hydroxybenzyldesulphoglucosinolate <=> Sinalbin + Indolylmethyl-desulfoglucosinolate

124135. R117341
   Glucobrassicin + 3-Methylthiopropyl-desulfoglucosinolate <=> Glucoiberverin + Indolylmethyl-desulfoglucosinolate

124136. R117342
   Glucobrassicin + 4-Methylthiobutyl-desulfoglucosinolate <=> Glucoerucin + Indolylmethyl-desulfoglucosinolate

124137. R117343
   Glucobrassicin + desulfo-Glucosinolate <=> Indolylmethyl-desulfoglucosinolate + Glucosinolate

124138. R117344
   Glucobrassicin + Epithienamycin A <=> Indolylmethyl-desulfoglucosinolate + Epithienamycin F

124139. R117346
   Glucobrassicin + Epithienamycin B <=> Epithienamycin E + Indolylmethyl-desulfoglucosinolate

124140. R117347
   Glucobrassicin + 7-Hydroxymethyl-12-methylbenz[a]anthracene <=> Indolylmethyl-desulfoglucosinolate + 7-Hydroxymethyl-12-methylbenz[a]anthracene sulfate

124141. R117348
   Glucobrassicin + 2-Hydroxyamino-1-methyl-6-phenylimidazo[4,5-b]pyridine <=> Indolylmethyl-desulfoglucosinolate + N-Sulfonyloxy-PhIP

124142. R117349
   Glucobrassicin + Desulfo-A47934 <=> A47934 + Indolylmethyl-desulfoglucosinolate

124143. R117350
   Glucobrassicin + Galactosyl-1-alkyl-2-acylglycerol <=> Indolylmethyl-desulfoglucosinolate + Seminolipid

124144. R117351
   Glucobrassicin + Thienamycin <=> Indolylmethyl-desulfoglucosinolate + Deacetylepithienamycin F

124145. R117352
   Glucobrassicin + Betanin <=> Prebetanin + Indolylmethyl-desulfoglucosinolate

124146. R117354
   Glucobrassicin + Hymexazol <=> 5-Methyl-3-isoxazolyl sulfate + Indolylmethyl-desulfoglucosinolate

124147. R117355
   Glucobrassicin + 17beta-Estradiol 17-(beta-D-glucuronide) <=> 17beta-Estradiol 3-sulfate-17-(beta-D-glucuronide) + Indolylmethyl-desulfoglucosinolate

124148. R117356
   Glucobrassicin + E3040 <=> E3040 sulfate + Indolylmethyl-desulfoglucosinolate

124149. R117361
   Benzenamine sulfate + Indolylmethyl-desulfoglucosinolate <=> Aniline + Glucobrassicin

124150. R117123
   Heparan sulfate alpha-D-glucosaminide + Benzenamine sulfate <=> Aniline + [Heparan sulfate]-glucosamine 3-sulfate

124151. R117155
   UDP-N-acetyl-D-galactosamine 4-sulfate + Benzenamine sulfate <=> Aniline + UDP-N-acetyl-D-galactosamine 4,6-bissulfate

124152. R117189
   alpha-D-Glucosyl-1,6-alpha-D-glucosyl-1,6-alpha-D-glucosyl-1,3-1-O-alkyl-2-O-acylglycerol + Benzenamine sulfate <=> Aniline + 6-Sulfo-alpha-D-glucosyl-1,6-alpha-D-glucosyl-1,6-alpha-D-glucosyl-1,3-1-O-alkyl-2-O-acylglycerol

124153. R117222
   2-Methoxyestrone + Benzenamine sulfate <=> Aniline + 2-Methoxyestrone 3-sulfate

124154. R117251
   2-Methoxy-17beta-estradiol + Benzenamine sulfate <=> Aniline + 2-Methoxyestradiol-17beta 3-sulfate

124155. R117358
   Benzenamine sulfate + Glycolithocholate <=> Aniline + Sulfoglycolithocholate

124156. R117362
   Benzenamine sulfate + 5alpha-Cyprinol <=> Aniline + 5beta-Cyprinolsulfate

124157. R117363
   Benzenamine sulfate + p-Hydroxybenzyldesulphoglucosinolate <=> Aniline + Sinalbin

124158. R117364
   Benzenamine sulfate + 3-Methylthiopropyl-desulfoglucosinolate <=> Aniline + Glucoiberverin

124159. R117365
   Benzenamine sulfate + 4-Methylthiobutyl-desulfoglucosinolate <=> Aniline + Glucoerucin

124160. R117366
   Benzenamine sulfate + desulfo-Glucosinolate <=> Aniline + Glucosinolate

124161. R117322
   S-Sulfo-L-cysteine + desulfo-Glucosinolate <=> L-Cysteine + Glucosinolate

124162. R117384
   Thienamycin + Glucosinolate <=> desulfo-Glucosinolate + Deacetylepithienamycin F

124163. R117404
   desulfo-Glucosinolate <=> 1-Dodecanol + Glucosinolate

124164. R117416
   Glucoerucin + desulfo-Glucosinolate <=> 4-Methylthiobutyl-desulfoglucosinolate + Glucosinolate

124165. R116886
   4-Methylumbelliferone + Glucoerucin <=> 4-Methylumbelliferone sulfate + 4-Methylthiobutyl-desulfoglucosinolate

124166. R116924
   L-Tyrosine methyl ester + Glucoerucin <=> L-Tyrosine methyl ester 4-sulfate + 4-Methylthiobutyl-desulfoglucosinolate

124167. R117055
   Adenosine 2',5'-bisphosphate + Glucoerucin <=> 2'-Phosphoadenylylsulfate + 4-Methylthiobutyl-desulfoglucosinolate

124168. R117128
   Heparan sulfate alpha-D-glucosaminide + Glucoerucin <=> [Heparan sulfate]-glucosamine 3-sulfate + 4-Methylthiobutyl-desulfoglucosinolate

124169. R117160
   UDP-N-acetyl-D-galactosamine 4-sulfate + Glucoerucin <=> UDP-N-acetyl-D-galactosamine 4,6-bissulfate + 4-Methylthiobutyl-desulfoglucosinolate

124170. R117195
   alpha-D-Glucosyl-1,6-alpha-D-glucosyl-1,6-alpha-D-glucosyl-1,3-1-O-alkyl-2-O-acylglycerol + Glucoerucin <=> 6-Sulfo-alpha-D-glucosyl-1,6-alpha-D-glucosyl-1,6-alpha-D-glucosyl-1,3-1-O-alkyl-2-O-acylglycerol + 4-Methylthiobutyl-desulfoglucosinolate

124171. R117226
   2-Methoxyestrone + Glucoerucin <=> 2-Methoxyestrone 3-sulfate + 4-Methylthiobutyl-desulfoglucosinolate

124172. R117254
   2-Methoxy-17beta-estradiol + Glucoerucin <=> 2-Methoxyestradiol-17beta 3-sulfate + 4-Methylthiobutyl-desulfoglucosinolate

124173. R117298
   Glucoerucin + 5alpha-Cyprinol <=> 5beta-Cyprinolsulfate + 4-Methylthiobutyl-desulfoglucosinolate

124174. R117321
   S-Sulfo-L-cysteine + 4-Methylthiobutyl-desulfoglucosinolate <=> L-Cysteine + Glucoerucin

124175. R117394
   Thienamycin + Glucoerucin <=> 4-Methylthiobutyl-desulfoglucosinolate + Deacetylepithienamycin F

124176. R117411
   Glucoerucin + Glycolithocholate <=> Sulfoglycolithocholate + 4-Methylthiobutyl-desulfoglucosinolate

124177. R117414
   Glucoerucin + p-Hydroxybenzyldesulphoglucosinolate <=> Sinalbin + 4-Methylthiobutyl-desulfoglucosinolate

124178. R117415
   Glucoerucin + 3-Methylthiopropyl-desulfoglucosinolate <=> Glucoiberverin + 4-Methylthiobutyl-desulfoglucosinolate

124179. R117417
   Glucoerucin + Epithienamycin A <=> 4-Methylthiobutyl-desulfoglucosinolate + Epithienamycin F

124180. R117418
   Glucoerucin + OA-6129 B1 <=> 4-Methylthiobutyl-desulfoglucosinolate + OA-6129 C

124181. R117419
   Glucoerucin + Epithienamycin B <=> Epithienamycin E + 4-Methylthiobutyl-desulfoglucosinolate

124182. R117420
   Glucoerucin + 7-Hydroxymethyl-12-methylbenz[a]anthracene <=> 4-Methylthiobutyl-desulfoglucosinolate + 7-Hydroxymethyl-12-methylbenz[a]anthracene sulfate

124183. R117421
   Glucoerucin + 2-Hydroxyamino-1-methyl-6-phenylimidazo[4,5-b]pyridine <=> 4-Methylthiobutyl-desulfoglucosinolate + N-Sulfonyloxy-PhIP

124184. R117422
   Glucoerucin + Desulfo-A47934 <=> A47934 + 4-Methylthiobutyl-desulfoglucosinolate

124185. R117423
   Glucoerucin + Galactosyl-1-alkyl-2-acylglycerol <=> 4-Methylthiobutyl-desulfoglucosinolate + Seminolipid

124186. R117424
   Glucoerucin + Betanin <=> Prebetanin + 4-Methylthiobutyl-desulfoglucosinolate

124187. R117425
   Glucoerucin + 1-Hydroxypyrene <=> 4-Methylthiobutyl-desulfoglucosinolate + 1-Pyrenylsulfate

124188. R117426
   Glucoerucin + Hymexazol <=> 5-Methyl-3-isoxazolyl sulfate + 4-Methylthiobutyl-desulfoglucosinolate

124189. R117427
   Glucoerucin + 17beta-Estradiol 17-(beta-D-glucuronide) <=> 17beta-Estradiol 3-sulfate-17-(beta-D-glucuronide) + 4-Methylthiobutyl-desulfoglucosinolate

124190. R117428
   Glucoerucin + E3040 <=> E3040 sulfate + 4-Methylthiobutyl-desulfoglucosinolate

124191. R117635
   4-Methylthiobutyl-desulfoglucosinolate + Gonyautoxin 6 <=> Glucoerucin + Neosaxitoxin

124192. R117027
   Adenosine 2',5'-bisphosphate + Gonyautoxin 6 <=> 2'-Phosphoadenylylsulfate + Neosaxitoxin

124193. R117113
   Heparan sulfate alpha-D-glucosaminide + Gonyautoxin 6 <=> [Heparan sulfate]-glucosamine 3-sulfate + Neosaxitoxin

124194. R117146
   UDP-N-acetyl-D-galactosamine 4-sulfate + Gonyautoxin 6 <=> UDP-N-acetyl-D-galactosamine 4,6-bissulfate + Neosaxitoxin

124195. R117181
   alpha-D-Glucosyl-1,6-alpha-D-glucosyl-1,6-alpha-D-glucosyl-1,3-1-O-alkyl-2-O-acylglycerol + Gonyautoxin 6 <=> 6-Sulfo-alpha-D-glucosyl-1,6-alpha-D-glucosyl-1,6-alpha-D-glucosyl-1,3-1-O-alkyl-2-O-acylglycerol + Neosaxitoxin

124196. R117214
   2-Methoxyestrone + Gonyautoxin 6 <=> 2-Methoxyestrone 3-sulfate + Neosaxitoxin

124197. R117243
   2-Methoxy-17beta-estradiol + Gonyautoxin 6 <=> 2-Methoxyestradiol-17beta 3-sulfate + Neosaxitoxin

124198. R117388
   Thienamycin + Gonyautoxin 6 <=> Neosaxitoxin + Deacetylepithienamycin F

124199. R117470
   Betanin + Gonyautoxin 6 <=> Prebetanin + Neosaxitoxin

124200. R117489
   Hymexazol + Gonyautoxin 6 <=> 5-Methyl-3-isoxazolyl sulfate + Neosaxitoxin

124201. R117508
   17beta-Estradiol 17-(beta-D-glucuronide) + Gonyautoxin 6 <=> 17beta-Estradiol 3-sulfate-17-(beta-D-glucuronide) + Neosaxitoxin

124202. R117540
   E3040 + Gonyautoxin 6 <=> E3040 sulfate + Neosaxitoxin

124203. R117594
   1-Hydroxypyrene + Gonyautoxin 6 <=> Neosaxitoxin + 1-Pyrenylsulfate

124204. R117600
   Glycolithocholate + Gonyautoxin 6 <=> Sulfoglycolithocholate + Neosaxitoxin

124205. R117617
   Scymnol + Gonyautoxin 6 <=> 5beta-Scymnol sulfate + Neosaxitoxin

124206. R117613
   Scymnol + Glucosinolate <=> 5beta-Scymnol sulfate + desulfo-Glucosinolate

124207. R117614
   Scymnol + Epithienamycin F <=> 5beta-Scymnol sulfate + Epithienamycin A

124208. R117615
   Scymnol + 7-Hydroxymethyl-12-methylbenz[a]anthracene sulfate <=> 5beta-Scymnol sulfate + 7-Hydroxymethyl-12-methylbenz[a]anthracene

124209. R117618
   Scymnol + Gonyautoxin 8 <=> 5beta-Scymnol sulfate + Gonyautoxin 2

124210. R117619
   5beta-Scymnol sulfate + OA-6129 B1 <=> Scymnol + OA-6129 C

124211. R117620
   Scymnol + Seminolipid <=> 5beta-Scymnol sulfate + Galactosyl-1-alkyl-2-acylglycerol

124212. R117621
   5beta-Scymnol sulfate + 2-Hydroxyamino-1-methyl-6-phenylimidazo[4,5-b]pyridine <=> Scymnol + N-Sulfonyloxy-PhIP

124213. R128430
   Vinblastine sulfate + Scymnol <=> H2O + Vinblastine + 5beta-Scymnol sulfate

124214. R128442
   Scymnol <=> H2O + 4 Sulfate + Colistin sulfate + 5beta-Scymnol sulfate

124215. R128372
   Estradiol-17alpha 3-D-glucuronoside <=> H2O + 4 Sulfate + Colistin sulfate + 17beta-Estradiol-3-(beta-D-glucuronide) 17-sulfate

124216. R128376
   Heparan sulfate alpha-D-glucosaminide <=> H2O + 4 Sulfate + [Heparan sulfate]-glucosamine 3-sulfate + Colistin sulfate

124217. R128380
   UDP-N-acetyl-D-galactosamine 4-sulfate <=> H2O + 4 Sulfate + UDP-N-acetyl-D-galactosamine 4,6-bissulfate + Colistin sulfate

124218. R128384
   alpha-D-Glucosyl-1,6-alpha-D-glucosyl-1,6-alpha-D-glucosyl-1,3-1-O-alkyl-2-O-acylglycerol <=> H2O + 4 Sulfate + 6-Sulfo-alpha-D-glucosyl-1,6-alpha-D-glucosyl-1,6-alpha-D-glucosyl-1,3-1-O-alkyl-2-O-acylglycerol + Colistin sulfate

124219. R128391
   2-Methoxyestrone <=> H2O + 4 Sulfate + 2-Methoxyestrone 3-sulfate + Colistin sulfate

124220. R128395
   2-Methoxy-17beta-estradiol <=> H2O + 4 Sulfate + 2-Methoxyestradiol-17beta 3-sulfate + Colistin sulfate

124221. R128399
   Glycochenodeoxycholate <=> H2O + 4 Sulfate + Colistin sulfate + Glycochenodeoxycholate 7-sulfate

124222. R128403
   Thienamycin <=> H2O + 4 Sulfate + Colistin sulfate + Deacetylepithienamycin F

124223. R128407
   Betanin <=> H2O + 4 Sulfate + Prebetanin + Colistin sulfate

124224. R128411
   Hymexazol <=> H2O + 4 Sulfate + 5-Methyl-3-isoxazolyl sulfate + Colistin sulfate

124225. R128417
   17beta-Estradiol 17-(beta-D-glucuronide) <=> H2O + 4 Sulfate + 17beta-Estradiol 3-sulfate-17-(beta-D-glucuronide) + Colistin sulfate

124226. R128421
   E3040 <=> H2O + 4 Sulfate + E3040 sulfate + Colistin sulfate

124227. R128437
   1-Hydroxypyrene <=> H2O + 4 Sulfate + Colistin sulfate + 1-Pyrenylsulfate

124228. R128439
   7-Hydroxymethyl-12-methylbenz[a]anthracene <=> H2O + 4 Sulfate + Colistin sulfate + 7-Hydroxymethyl-12-methylbenz[a]anthracene sulfate

124229. R128440
   Glycolithocholate <=> H2O + 4 Sulfate + Sulfoglycolithocholate + Colistin sulfate